A KEGG organism pathway
Organism: Polymorphum gilvum (Prokaryotes > Bacteria > Alphaproteobacteria > Polymorphum) (part 1 of 3)
The steps and any description are KEGG's general ones. This genome's genes are matched to them by orthology.

[Reaction sequence 1]
Step 1: CO2 + D-Ribulose 1,5-bisphosphate <=> 3-Phospho-D-glycerate. D-Ribulose 1,5-bisphosphate + CO2 + H2O <=> 2 3-Phospho-D-glycerate (R00024, EC 4.1.1.39). Catalysed by ribulose-bisphosphate carboxylase large chain: rbcL (SL003B_0988); ribulose-bisphosphate carboxylase small chain: cbbS (SL003B_0987).
Step 2: 3-Phospho-D-glycerate <=> 3-Phospho-D-glyceroyl phosphate. ATP + 3-Phospho-D-glycerate <=> ADP + 3-Phospho-D-glyceroyl phosphate (R01512, EC 2.7.2.3). Catalysed by phosphoglycerate kinase: pgk (SL003B_0905).
Step 3: 3-Phospho-D-glyceroyl phosphate <=> D-Glyceraldehyde 3-phosphate. D-Glyceraldehyde 3-phosphate + Orthophosphate + NAD+ <=> 3-Phospho-D-glyceroyl phosphate + NADH + H+ (R01061, EC 1.2.1.12). Catalysed by glyceraldehyde 3-phosphate dehydrogenase (phosphorylating): SL003B_0908.
Step 4: D-Glyceraldehyde 3-phosphate <=> Glycerone phosphate (R01015, EC 5.3.1.1). Catalysed by triosephosphate isomerase (TIM): tpiA (SL003B_2186).
Step 5: D-Glyceraldehyde 3-phosphate + Glycerone phosphate <=> D-Fructose 1,6-bisphosphate. D-Fructose 1,6-bisphosphate <=> Glycerone phosphate + D-Glyceraldehyde 3-phosphate (R01068, EC 4.1.2.13). Catalysed by fructose-bisphosphate aldolase, class II: SL003B_0904, SL003B_0989.
Step 6: D-Fructose 1,6-bisphosphate <=> D-Fructose 6-phosphate. D-Fructose 1,6-bisphosphate + H2O <=> D-Fructose 6-phosphate + Orthophosphate (R00762, EC 3.1.3.11). Catalysed by fructose-1,6-bisphosphatase I: SL003B_0992; fructose-1,6-bisphosphatase II / sedoheptulose-1,7-bisphosphatase: glpX (SL003B_2658).
Step 7: D-Fructose 6-phosphate + D-Glyceraldehyde 3-phosphate <=> D-Erythrose 4-phosphate + D-Xylulose 5-phosphate (R01067, EC 2.2.1.1). Catalysed by transketolase: SL003B_0909, cbbT (SL003B_0990), SL003B_2450, SL003B_2451.
Step 8: D-Erythrose 4-phosphate + Glycerone phosphate <=> Sedoheptulose 1,7-bisphosphate. Sedoheptulose 1,7-bisphosphate <=> Glycerone phosphate + D-Erythrose 4-phosphate (R01829, EC 4.1.2.13). Catalysed by fructose-bisphosphate aldolase, class II: SL003B_0904, SL003B_0989.
Step 9: From the product of step 7: D-Erythrose 4-phosphate + D-Fructose 6-phosphate <=> Sedoheptulose 7-phosphate + D-Glyceraldehyde 3-phosphate. Sedoheptulose 7-phosphate + D-Glyceraldehyde 3-phosphate <=> D-Erythrose 4-phosphate + D-Fructose 6-phosphate (R08575, EC 2.2.1.2). Catalysed by transaldolase: SL003B_4220.
Step 10: From the product of step 8: Sedoheptulose 1,7-bisphosphate <=> Sedoheptulose 7-phosphate. Sedoheptulose 1,7-bisphosphate + H2O <=> Sedoheptulose 7-phosphate + Orthophosphate (R01845, EC 3.1.3.11, 3.1.3.37). Catalysed by fructose-1,6-bisphosphatase II / sedoheptulose-1,7-bisphosphatase: glpX.
Step 11: Sedoheptulose 7-phosphate + D-Glyceraldehyde 3-phosphate <=> D-Ribose 5-phosphate + D-Xylulose 5-phosphate (R01641, EC 2.2.1.1). Catalysed by transketolase: SL003B_0909, cbbT, SL003B_2450, SL003B_2451.
Step 12: D-Ribose 5-phosphate <=> D-Ribulose 5-phosphate (R01056, EC 5.3.1.6). Catalysed by ribose 5-phosphate isomerase A: rpiA (SL003B_2757).
Step 13: From the product of step 11: D-Xylulose 5-phosphate <=> D-Ribulose 5-phosphate. D-Ribulose 5-phosphate <=> D-Xylulose 5-phosphate (R01529, EC 5.1.3.1). Catalysed by ribulose-phosphate 3-epimerase: SL003B_0985.
Step 14: D-Ribulose 5-phosphate <=> D-Ribulose 1,5-bisphosphate. ATP + D-Ribulose 5-phosphate <=> ADP + D-Ribulose 1,5-bisphosphate (R01523, EC 2.7.1.19). Catalysed by phosphoribulokinase: SL003B_0991.

[Reaction sequence 2]
Step 1: Sulfate <=> Adenylyl sulfate. ATP + Sulfate <=> Diphosphate + Adenylyl sulfate (R00529, EC 2.7.7.4). Catalysed by bifunctional enzyme CysN/CysC: SL003B_2708, SL003B_3045; sulfate adenylyltransferase subunit 2: SL003B_2709, SL003B_3046.
Step 2: Adenylyl sulfate <=> 3'-Phosphoadenylyl sulfate. ATP + Adenylyl sulfate <=> ADP + 3'-Phosphoadenylyl sulfate (R00509, EC 2.7.1.25). Catalysed by bifunctional enzyme CysN/CysC: SL003B_2708, SL003B_3045.
Step 3: 3'-Phosphoadenylyl sulfate <=> Sulfite. Thioredoxin + 3'-Phosphoadenylyl sulfate <=> Thioredoxin disulfide + Sulfite + Adenosine 3',5'-bisphosphate (R02021, EC 1.8.4.8). Catalysed by phosphoadenosine phosphosulfate reductase: SL003B_3531.
Step 4: Sulfite <=> Hydrogen sulfide. Hydrogen sulfide + 3 NADP+ + 3 H2O <=> Sulfite + 3 NADPH + 3 H+ (R00858, EC 1.8.1.2). Catalysed by sulfite reductase (NADPH) flavoprotein alpha-component: SL003B_2575, SL003B_4023; sulfite reductase (NADPH) hemoprotein beta-component: SL003B_3532.

[Reaction sequence 3]
Step 1: Acetyl-CoA <=> Acetyl phosphate. Acetyl-CoA + Orthophosphate <=> CoA + Acetyl phosphate (R00230, EC 2.3.1.8). Catalysed by phosphate acetyltransferase: SL003B_0619.
Step 2: Acetyl phosphate <=> Acetate. ATP + Acetate <=> ADP + Acetyl phosphate (R00315, EC 2.7.2.1). Catalysed by acetate kinase: ackA (SL003B_0618), tdcD (SL003B_3671).

[Reaction sequence 4]
Step 1: (S)-Malate <=> Pyruvate + CO2. (S)-Malate + NADP+ <=> Pyruvate + CO2 + NADPH + H+ (R00216, EC 1.1.1.40). Catalysed by malate dehydrogenase (oxaloacetate-decarboxylating)(NADP+): SL003B_0054, SL003B_3351.
Step 2: Pyruvate <=> Phosphoenolpyruvate. ATP + Pyruvate + Orthophosphate <=> AMP + Phosphoenolpyruvate + Diphosphate (R00206, EC 2.7.9.1). Catalysed by pyruvate, orthophosphate dikinase: ppdK (SL003B_1612).

[Reaction sequence 5 (genes listed for only part of it)]
Step 1: Acetyl-CoA <=> Acetoacetyl-CoA. 2 Acetyl-CoA <=> CoA + Acetoacetyl-CoA (R00238, EC 2.3.1.9). Catalysed by acetyl-CoA C-acetyltransferase: SL003B_0202, SL003B_1297, SL003B_2515, SL003B_3244, SL003B_3535.
Step 2: Acetoacetyl-CoA <=> (R)-3-Hydroxybutanoyl-CoA. (R)-3-Hydroxybutanoyl-CoA + NADP+ <=> Acetoacetyl-CoA + NADPH + H+ (R01977, EC 1.1.1.36). Catalysed by acetoacetyl-CoA reductase: SL003B_0203.
Step 3: (R)-3-Hydroxybutanoyl-CoA <=> Crotonoyl-CoA. (R)-3-Hydroxybutanoyl-CoA <=> Crotonoyl-CoA + H2O (R03027, EC 4.2.1.55). Catalysed by 3-hydroxybutyryl-CoA dehydratase: SL003B_3440, SL003B_3444.
Step 4: Crotonoyl-CoA <=> (2S)-Ethylmalonyl-CoA. (2S)-Ethylmalonyl-CoA + NADP+ <=> Crotonoyl-CoA + CO2 + NADPH + H+ (R09291, EC 1.3.1.85). Catalysed by crotonyl-CoA carboxylase/reductase: SL003B_0355.
Step 5: (2S)-Ethylmalonyl-CoA <=> (2R)-Ethylmalonyl-CoA (R09979, EC 5.1.99.1). Catalysed by methylmalonyl-CoA/ethylmalonyl-CoA epimerase: SL003B_2085.
Step 6: (2R)-Ethylmalonyl-CoA <=> (2S)-Methylsuccinyl-CoA (R09292, EC 5.4.99.63). Catalysed by ethylmalonyl-CoA mutase: SL003B_0357.
Step 7: (2S)-Methylsuccinyl-CoA <=> 2-Methylfumaryl-CoA. (2S)-Methylsuccinyl-CoA + Electron-transferring flavoprotein <=> 2-Methylfumaryl-CoA + Reduced electron-transferring flavoprotein (R09293, EC 1.3.8.12). Catalysed by (2S)-methylsuccinyl-CoA dehydrogenase: SL003B_0448.
Step 8: 2-Methylfumaryl-CoA <=> L-erythro-3-Methylmalyl-CoA. L-erythro-3-Methylmalyl-CoA <=> 2-Methylfumaryl-CoA + H2O (R05076, EC 4.2.1.148). Catalysed by 2-methylfumaryl-CoA hydratase: SL003B_0349.
Step 9: L-erythro-3-Methylmalyl-CoA <=> Propanoyl-CoA + Glyoxylate. Propanoyl-CoA + Glyoxylate <=> L-erythro-3-Methylmalyl-CoA (R00934, EC 4.1.3.24). Catalysed by malyl-CoA/(S)-citramalyl-CoA lyase: SL003B_2239.
Step 10: Glyoxylate <=> L-Malyl-CoA. L-Malyl-CoA <=> Acetyl-CoA + Glyoxylate (R00473, EC 4.1.3.24). Catalysed by malyl-CoA/(S)-citramalyl-CoA lyase: SL003B_2239.
Step 11: L-Malyl-CoA <=> (S)-Malate. Reaction R10612. No gene is listed for this step.
Step 12: From the product of step 9: Propanoyl-CoA <=> (S)-Methylmalonyl-CoA. ATP + Propanoyl-CoA + HCO3- <=> ADP + Orthophosphate + (S)-Methylmalonyl-CoA (R01859, EC 6.4.1.3). Catalysed by propionyl-CoA carboxylase alpha subunit: SL003B_1787; propionyl-CoA carboxylase beta subunit: SL003B_1782.
Step 13: (S)-Methylmalonyl-CoA <=> (R)-Methylmalonyl-CoA. (R)-Methylmalonyl-CoA <=> (S)-Methylmalonyl-CoA (R02765, EC 5.1.99.1). Catalysed by methylmalonyl-CoA/ethylmalonyl-CoA epimerase: SL003B_2085.
Step 14: (R)-Methylmalonyl-CoA <=> Succinyl-CoA (R00833, EC 5.4.99.2). Catalysed by methylmalonyl-CoA mutase: SL003B_2981, mutA (SL003B_2982).

[Reaction sequence 6 (genes listed for only part of it)]
Step 1: Acetyl-CoA <=> Malonyl-CoA. ATP + Acetyl-CoA + HCO3- <=> ADP + Orthophosphate + Malonyl-CoA (R00742, EC 6.4.1.2). Catalysed by acetyl-CoA carboxylase, biotin carboxylase subunit: accC (SL003B_0723), SL003B_2043; acetyl-CoA carboxylase carboxyl transferase subunit alpha: SL003B_0336; acetyl-CoA carboxylase carboxyl transferase subunit beta: SL003B_0049; acetyl-CoA carboxylase biotin carboxyl carrier protein: SL003B_0722, SL003B_2044.
Step 2: Malonyl-CoA <=> 3-Oxopropanoate. Reaction R00740. No gene is listed for this step.
Step 3: 3-Oxopropanoate <=> 3-Hydroxypropanoate. Reaction R09289. No gene is listed for this step.
Step 4: 3-Hydroxypropanoate <=> 3-Hydroxypropionyl-CoA. Reaction R09286. No gene is listed for this step.
Step 5: 3-Hydroxypropionyl-CoA <=> Propenoyl-CoA. 3-Hydroxypropionyl-CoA <=> Propenoyl-CoA + H2O (R03045, EC 4.2.1.17). Catalysed by enoyl-CoA hydratase: SL003B_4332; 3-hydroxyacyl-CoA dehydrogenase / enoyl-CoA hydratase / 3-hydroxybutyryl-CoA epimerase: SL003B_2514, fadB (SL003B_3245).
Step 6: Propenoyl-CoA <=> Propanoyl-CoA. Propanoyl-CoA + NADP+ <=> Propenoyl-CoA + NADPH + H+ (R00919, EC 1.3.1.-). Catalysed by acrylyl-CoA reductase (NADPH): SL003B_0389.
Step 7: Propanoyl-CoA <=> (S)-Methylmalonyl-CoA. Reaction R01859 (SL003B_1787, SL003B_1782), as in step 12 of reaction sequence 5.
Step 8: (S)-Methylmalonyl-CoA <=> (R)-Methylmalonyl-CoA. Reaction R02765 (SL003B_2085), as in step 13 of reaction sequence 5.
Step 9: (R)-Methylmalonyl-CoA <=> Succinyl-CoA. Reaction R00833 (SL003B_2981, mutA), as in step 14 of reaction sequence 5.
Step 10: Succinyl-CoA <=> Succinate. Reaction R00406. No gene is listed for this step.
Step 11: Succinate <=> Fumarate. Quinone + Succinate <=> Hydroquinone + Fumarate (R02164, EC 1.3.5.1). Catalysed by succinate dehydrogenase flavoprotein subunit: sdhA (SL003B_0185); succinate dehydrogenase iron-sulfur subunit: sdhB (SL003B_0184); succinate dehydrogenase cytochrome b subunit: SL003B_0187; succinate dehydrogenase membrane anchor subunit: SL003B_0186.
Step 12: Fumarate <=> (S)-Malate. (S)-Malate <=> Fumarate + H2O (R01082, EC 4.2.1.2). Catalysed by fumarate hydratase, class I: fumB (SL003B_2806); fumarate hydratase, class II: SL003B_0982.
Step 13: (S)-Malate <=> L-Malyl-CoA. Reaction R00406. No gene is listed for this step.
Step 14: L-Malyl-CoA <=> Acetyl-CoA + Glyoxylate. Reaction R00473 (SL003B_2239), as in step 10 of reaction sequence 5.
Step 15: From the product of step 6: Propanoyl-CoA <=> L-erythro-3-Methylmalyl-CoA. Reaction R00934 (SL003B_2239), as in step 9 of reaction sequence 5.
Step 16: L-erythro-3-Methylmalyl-CoA <=> 2-Methylfumaryl-CoA. Reaction R05076 (SL003B_0349), as in step 8 of reaction sequence 5.
Step 17: 2-Methylfumaryl-CoA <=> 3-Methylfumaryl-CoA. Reaction R09283. No gene is listed for this step.
Step 18: 3-Methylfumaryl-CoA <=> (3S)-Citramalyl-CoA. Reaction R09282. No gene is listed for this step.
Step 19: (3S)-Citramalyl-CoA <=> Acetyl-CoA + Pyruvate (R00237, EC 4.1.3.25). Catalysed by malyl-CoA/(S)-citramalyl-CoA lyase: SL003B_2239.

[Reaction sequence 7 (genes listed for only part of it)]
Step 1: beta-D-Glucose 6-phosphate <=> D-Glucono-1,5-lactone 6-phosphate. beta-D-Glucose 6-phosphate + NADP+ <=> D-Glucono-1,5-lactone 6-phosphate + NADPH + H+ (R02736, EC 1.1.1.363, 1.1.1.49). Catalysed by glucose-6-phosphate 1-dehydrogenase: SL003B_1457. Alternatively: beta-D-Glucose 6-phosphate + NAD+ <=> D-Glucono-1,5-lactone 6-phosphate + NADH + H+ (R10907, EC 1.1.1.363). Catalysed by glucose-6-phosphate 1-dehydrogenase: SL003B_1457.
Step 2: D-Glucono-1,5-lactone 6-phosphate <=> 6-Phospho-D-gluconate. Reaction R02035. No gene is listed for this step.
Step 3: 6-Phospho-D-gluconate <=> D-Ribulose 5-phosphate. Reaction R01528 or R10221. No gene is listed for this step.
Step 4: D-Ribulose 5-phosphate <=> D-Xylulose 5-phosphate. Reaction R01529 (SL003B_0985), as in step 13 of reaction sequence 1.
Step 5: From the product of step 3: D-Ribulose 5-phosphate <=> D-Ribose 5-phosphate. Reaction R01056 (rpiA), as in step 12 of reaction sequence 1.
Step 6: D-Ribose 5-phosphate + D-Xylulose 5-phosphate <=> Sedoheptulose 7-phosphate + D-Glyceraldehyde 3-phosphate. Reaction R01641 (SL003B_0909, cbbT, SL003B_2450, SL003B_2451), as in step 11 of reaction sequence 1.
Step 7: Sedoheptulose 7-phosphate + D-Glyceraldehyde 3-phosphate <=> D-Erythrose 4-phosphate + D-Fructose 6-phosphate. Reaction R08575 (SL003B_4220), as in step 9 of reaction sequence 1.
Step 8: D-Erythrose 4-phosphate + D-Xylulose 5-phosphate <=> D-Fructose 6-phosphate + D-Glyceraldehyde 3-phosphate. Reaction R01067 (SL003B_0909, cbbT, SL003B_2450, SL003B_2451), as in step 7 of reaction sequence 1.
Step 9: D-Fructose 6-phosphate <=> alpha-D-Glucose 6-phosphate. alpha-D-Glucose 6-phosphate <=> D-Fructose 6-phosphate (R13199, EC 5.3.1.9). Catalysed by glucose-6-phosphate isomerase: pgi (SL003B_1438).
Step 10: alpha-D-Glucose 6-phosphate <=> beta-D-Glucose 6-phosphate (R02739, EC 5.3.1.9). Catalysed by glucose-6-phosphate isomerase: pgi.

[Reaction sequence 8 (genes listed for only part of it)]
Step 1: Acetyl-CoA <=> Pyruvate. Reaction R01196 or R10866. No gene is listed for this step.
Step 2: Pyruvate <=> Phosphoenolpyruvate. Reaction R00206 (ppdK), as in step 2 of reaction sequence 4.
Step 3: Phosphoenolpyruvate <=> Oxaloacetate. Reaction R00345. No gene is listed for this step.
Alternative to steps 2-3: Pyruvate <=> Oxaloacetate. ATP + Pyruvate + HCO3- <=> ADP + Orthophosphate + Oxaloacetate (R00344, EC 6.4.1.1). Catalysed by pyruvate carboxylase: SL003B_0402.
Step 4: Oxaloacetate <=> (S)-Malate. (S)-Malate + NAD+ <=> Oxaloacetate + NADH + H+ (R00342, EC 1.1.1.37). Catalysed by malate dehydrogenase: mdh (SL003B_4234).
Step 5: (S)-Malate <=> Fumarate. Reaction R01082 (fumB, SL003B_0982), as in step 12 of reaction sequence 6.
Step 6: Fumarate <=> Succinate. Reaction R02164 (sdhA, sdhB, SL003B_0187, SL003B_0186), as in step 11 of reaction sequence 6.
Step 7: Succinate <=> Succinyl-CoA. ATP + Succinate + CoA <=> ADP + Orthophosphate + Succinyl-CoA (R00405, EC 6.2.1.5). Catalysed by succinyl-CoA synthetase alpha subunit: SL003B_4232; succinyl-CoA synthetase beta subunit: sucC (SL003B_4233).
Step 8: Succinyl-CoA <=> 2-Oxoglutarate. Reaction R01197. No gene is listed for this step.
Step 9: 2-Oxoglutarate <=> Isocitrate. Isocitrate + NADP+ <=> 2-Oxoglutarate + CO2 + NADPH + H+ (R00267, EC 1.1.1.42). Catalysed by isocitrate dehydrogenase: SL003B_1563, SL003B_1566.
Step 10: Isocitrate <=> cis-Aconitate. Isocitrate <=> cis-Aconitate + H2O (R01900, EC 4.2.1.3). Catalysed by aconitate hydratase: SL003B_0255.
Step 11: cis-Aconitate <=> Citrate. Citrate <=> cis-Aconitate + H2O (R01325, EC 4.2.1.3). Catalysed by aconitate hydratase: SL003B_0255.
Step 12: Citrate <=> (3S)-Citryl-CoA. Reaction R01322. No gene is listed for this step.
Step 13: (3S)-Citryl-CoA <=> Oxaloacetate + Acetyl-CoA. Reaction R00354. No gene is listed for this step.

[Reaction sequence 9]
Step 1: Phenylacetic acid <=> Phenylacetyl-CoA. ATP + Phenylacetic acid + CoA <=> AMP + Diphosphate + Phenylacetyl-CoA (R02539, EC 6.2.1.30). Catalysed by phenylacetate-CoA ligase: paaF (SL003B_2153).
Step 2: Phenylacetyl-CoA <=> 2-(1,2-Epoxy-1,2-dihydrophenyl)acetyl-CoA. Phenylacetyl-CoA + Oxygen + NADPH + H+ <=> 2-(1,2-Epoxy-1,2-dihydrophenyl)acetyl-CoA + H2O + NADP+ (R09838, EC 1.14.13.149). Catalysed by ring-1,2-phenylacetyl-CoA epoxidase subunit PaaA: paaA (SL003B_2145); ring-1,2-phenylacetyl-CoA epoxidase subunit PaaB: paaB (SL003B_2146); ring-1,2-phenylacetyl-CoA epoxidase subunit PaaC: paaI (SL003B_2147); ring-1,2-phenylacetyl-CoA epoxidase subunit PaaD: SL003B_2148; ring-1,2-phenylacetyl-CoA epoxidase subunit PaaE: SL003B_2149.
Step 3: 2-(1,2-Epoxy-1,2-dihydrophenyl)acetyl-CoA <=> 2-Oxepin-2(3H)-ylideneacetyl-CoA (R09837, EC 5.3.3.18). Catalysed by 2-(1,2-epoxy-1,2-dihydrophenyl)acetyl-CoA isomerase: SL003B_2155.
Step 4: 2-Oxepin-2(3H)-ylideneacetyl-CoA <=> 3-Oxo-5,6-dehydrosuberyl-CoA semialdehyde. 2-Oxepin-2(3H)-ylideneacetyl-CoA + H2O <=> 3-Oxo-5,6-dehydrosuberyl-CoA semialdehyde (R09836, EC 3.3.2.12). Catalysed by oxepin-CoA hydrolase / 3-oxo-5,6-dehydrosuberyl-CoA semialdehyde dehydrogenase: paaN (SL003B_2151).
Step 5: 3-Oxo-5,6-dehydrosuberyl-CoA semialdehyde <=> 3-Oxo-5,6-dehydrosuberyl-CoA. 3-Oxo-5,6-dehydrosuberyl-CoA semialdehyde + NADP+ + H2O <=> 3-Oxo-5,6-dehydrosuberyl-CoA + NADPH + H+ (R09820, EC 1.2.1.91). Catalysed by oxepin-CoA hydrolase / 3-oxo-5,6-dehydrosuberyl-CoA semialdehyde dehydrogenase: paaN.
Step 6: 3-Oxo-5,6-dehydrosuberyl-CoA <=> 5-Carboxy-2-pentenoyl-CoA. 3-Oxo-5,6-dehydrosuberyl-CoA + CoA <=> 5-Carboxy-2-pentenoyl-CoA + Acetyl-CoA (R09839, EC 2.3.1.223). Catalysed by 2-(1,2-epoxy-1,2-dihydrophenyl)acetyl-CoA isomerase: SL003B_2155.
Step 7: 5-Carboxy-2-pentenoyl-CoA <=> (3S)-3-Hydroxyadipyl-CoA. 5-Carboxy-2-pentenoyl-CoA + H2O <=> (3S)-3-Hydroxyadipyl-CoA (R06942, EC 4.2.1.17). Catalysed by enoyl-CoA hydratase: SL003B_4332; 3-hydroxyacyl-CoA dehydrogenase / enoyl-CoA hydratase / 3-hydroxybutyryl-CoA epimerase: SL003B_2514, fadB.
Step 8: (3S)-3-Hydroxyadipyl-CoA <=> 3-Oxoadipyl-CoA. (3S)-3-Hydroxyadipyl-CoA + NAD+ <=> 3-Oxoadipyl-CoA + NADH + H+ (R06941, EC 1.1.1.157, 1.1.1.35). Catalysed by 3-hydroxybutyryl-CoA dehydrogenase: SL003B_0118; 3-hydroxyacyl-CoA dehydrogenase / enoyl-CoA hydratase / 3-hydroxybutyryl-CoA epimerase: SL003B_2514, fadB.
Step 9: 3-Oxoadipyl-CoA <=> Succinyl-CoA. Succinyl-CoA + Acetyl-CoA <=> CoA + 3-Oxoadipyl-CoA (R00829, EC 2.3.1.174). Catalysed by 3-oxoadipyl-CoA thiolase: SL003B_2720.

[Reaction sequence 10 (genes listed for only part of it)]
Step 1: Glycine <=> L-Serine. 5,10-Methylenetetrahydrofolate + Glycine + H2O <=> Tetrahydrofolate + L-Serine (R00945, EC 2.1.2.1). Catalysed by glycine hydroxymethyltransferase: glyA-3 (SL003B_0170), glyA (SL003B_1916).
Step 2: L-Serine <=> Hydroxypyruvate. L-Serine + Glyoxylate <=> Hydroxypyruvate + Glycine (R00588, EC 2.6.1.45). Catalysed by alanine-glyoxylate transaminase / serine-glyoxylate transaminase / serine-pyruvate transaminase: SL003B_4273.
Step 3: Hydroxypyruvate <=> D-Glycerate. D-Glycerate + NAD+ <=> Hydroxypyruvate + NADH + H+ (R01388, EC 1.1.1.26, 1.1.1.81). Catalysed by glyoxylate reductase: SL003B_0066; glyoxylate/hydroxypyruvate reductase: SL003B_0973.
Step 4: D-Glycerate <=> 2-Phospho-D-glycerate. D-Glycerate + ATP <=> 2-Phospho-D-glycerate + ADP (R08572, EC 2.7.1.165). Catalysed by glycerate 2-kinase: Putative hydroxypyruvate reductase (SL003B_0865).
Step 5: 2-Phospho-D-glycerate <=> Phosphoenolpyruvate. 2-Phospho-D-glycerate <=> Phosphoenolpyruvate + H2O (R00658, EC 4.2.1.11). Catalysed by enolase 1/2/3: eno (SL003B_2232).
Step 6: Phosphoenolpyruvate <=> Oxaloacetate. Reaction R00345. No gene is listed for this step.
Step 7: Oxaloacetate <=> (S)-Malate. Reaction R00342 (mdh), as in step 4 of reaction sequence 8.
Step 8: (S)-Malate <=> L-Malyl-CoA. Reaction R01256. No gene is listed for this step.
Step 9: L-Malyl-CoA <=> Glyoxylate. Reaction R00473 (SL003B_2239), as in step 10 of reaction sequence 5.
Step 10: Glyoxylate <=> Glycine. Reaction R00588 (SL003B_4273), as in step 2 of reaction sequence 10.

[Reaction sequence 11 (genes listed for only part of it)]
Step 1: L-Lysine <=> 5-Aminopentanamide. Reaction R00449. No gene is listed for this step.
Step 2: 5-Aminopentanamide <=> 5-Aminopentanoate. Reaction R02273. No gene is listed for this step.
Step 3: 5-Aminopentanoate <=> 5-Oxopentanoate. 5-Aminopentanoate + 2-Oxoglutarate <=> 5-Oxopentanoate + L-Glutamate (R02274, EC 2.6.1.48). Catalysed by 4-aminobutyrate aminotransferase / (S)-3-amino-2-methylpropionate transaminase / 5-aminovalerate transaminase: SL003B_0718.
Step 4: 5-Oxopentanoate <=> Glutarate. 5-Oxopentanoate + NAD+ + H2O <=> Glutarate + NADH + H+ (R02401, EC 1.2.1.20). Catalysed by succinate-semialdehyde dehydrogenase / glutarate-semialdehyde dehydrogenase: gabD1 (SL003B_0719), SL003B_1037, SL003B_2799.
Step 5: Glutarate + 2-Oxoglutarate <=> (S)-2-Hydroxyglutarate + Succinate. Reaction R12216. No gene is listed for this step.
Step 6: (S)-2-Hydroxyglutarate <=> 2-Oxoglutarate. Reaction R12217. No gene is listed for this step.
Step 7: From the product of step 4: Glutarate <=> Glutaryl-CoA. Glutarate + Succinyl-CoA <=> Glutaryl-CoA + Succinate (R13035, EC 2.8.3.-). Catalysed by glutaryl-CoA transferase: SL003B_2892.
Step 8: Glutaryl-CoA <=> Crotonoyl-CoA. Glutaryl-CoA + Electron-transferring flavoprotein <=> Crotonoyl-CoA + Reduced electron-transferring flavoprotein + CO2 (R02488, EC 1.3.8.6). Catalysed by glutaryl-CoA dehydrogenase: gcdH (SL003B_4271).
Step 9: Crotonoyl-CoA <=> (S)-3-Hydroxybutanoyl-CoA. (S)-3-Hydroxybutanoyl-CoA <=> Crotonoyl-CoA + H2O (R03026, EC 4.2.1.17). Catalysed by enoyl-CoA hydratase: SL003B_4332; 3-hydroxyacyl-CoA dehydrogenase / enoyl-CoA hydratase / 3-hydroxybutyryl-CoA epimerase: SL003B_2514, fadB.
Step 10: (S)-3-Hydroxybutanoyl-CoA <=> Acetoacetyl-CoA. (S)-3-Hydroxybutanoyl-CoA + NAD+ <=> Acetoacetyl-CoA + NADH + H+ (R01975, EC 1.1.1.35). Catalysed by 3-hydroxyacyl-CoA dehydrogenase / enoyl-CoA hydratase / 3-hydroxybutyryl-CoA epimerase: SL003B_2514, fadB; 3-hydroxyacyl-CoA dehydrogenase: SL003B_3161.
Step 11: Acetoacetyl-CoA <=> Acetyl-CoA. Reaction R00238 (SL003B_0202, SL003B_1297, SL003B_2515, SL003B_3244, SL003B_3535), as in step 1 of reaction sequence 5.

[Reaction sequence 12 (genes listed for only part of it)]
Step 1: Nitrate <=> Nitrite. Reaction R00798. No gene is listed for this step.
Step 2: Nitrite <=> Nitric oxide. Nitric oxide + H2O + Ferricytochrome c <=> Nitrite + Ferrocytochrome c + H+ (R00783, EC 1.7.2.1). Catalysed by nitrite reductase (NO-forming) / hydroxylamine reductase: nirS (SL003B_0576). Alternatively: Nitric oxide + H2O + Oxidized azurin <=> Nitrite + Reduced azurin + H+ (R00785, EC 1.7.2.1). Catalysed by nitrite reductase (NO-forming) / hydroxylamine reductase: nirS.
Step 3: Nitric oxide <=> Nitrous oxide. 2 Nitric oxide + 2 Ferrocytochrome c + 2 H+ <=> Nitrous oxide + 2 Ferricytochrome c + H2O (R00294, EC 1.7.2.5). Catalysed by nitric oxide reductase subunit C: norC (SL003B_0579); nitric oxide reductase subunit B: norB (SL003B_0580).
Step 4: Nitrous oxide <=> Nitrogen. Nitrogen + 2 Ferricytochrome c + H2O <=> Nitrous oxide + 2 Ferrocytochrome c + 2 H+ (R02804, EC 1.7.2.4). Catalysed by nitrous-oxide reductase: nosZ (SL003B_0564).

[Reaction sequence 13 (genes listed for only part of it)]
Step 1: Cyclohexane-1-carboxylate <=> Cyclohexane-1-carbonyl-CoA. Cyclohexane-1-carboxylate + CoA + ATP <=> Cyclohexane-1-carbonyl-CoA + AMP + Diphosphate (R05620, EC 6.2.1.-). Catalysed by cyclohexanecarboxylate-CoA ligase: SL003B_3811.
Step 2: Cyclohexane-1-carbonyl-CoA <=> Cyclohex-1-ene-1-carbonyl-CoA. Cyclohexane-1-carbonyl-CoA + Acceptor <=> Cyclohex-1-ene-1-carbonyl-CoA + Reduced acceptor (R05619, EC 1.3.-.-). Catalysed by cyclohexanecarboxyl-CoA dehydrogenase: SL003B_3810.
Step 3: Cyclohex-1-ene-1-carbonyl-CoA <=> 2-Hydroxycyclohexane-1-carbonyl-CoA. Reaction R05600. No gene is listed for this step.
Step 4: 2-Hydroxycyclohexane-1-carbonyl-CoA <=> 2-Oxocyclohexane-1-carbonyl-CoA. 2-Hydroxycyclohexane-1-carbonyl-CoA + NAD+ <=> 2-Oxocyclohexane-1-carbonyl-CoA + NADH + H+ (R05582, EC 1.1.1.-). Catalysed by 2-hydroxycyclohexanecarboxyl-CoA dehydrogenase: SL003B_1066, SL003B_3803.
Step 5: 2-Oxocyclohexane-1-carbonyl-CoA <=> Pimeloyl-CoA. 2-Oxocyclohexane-1-carbonyl-CoA + H2O <=> Pimeloyl-CoA (R05592, EC 3.1.2.-). Catalysed by 2-ketocyclohexanecarboxyl-CoA hydrolase: menB (SL003B_3804).

[Reaction sequence 14 (genes listed for only part of it)]
Step 1: D-Gluconic acid <=> 2-Dehydro-3-deoxy-D-gluconate. Reaction R01538. No gene is listed for this step.
Step 2: 2-Dehydro-3-deoxy-D-gluconate <=> 2-Dehydro-3-deoxy-6-phospho-D-gluconate. ATP + 2-Dehydro-3-deoxy-D-gluconate <=> ADP + 2-Dehydro-3-deoxy-6-phospho-D-gluconate (R01541, EC 2.7.1.45). Catalysed by 2-dehydro-3-deoxygluconokinase: SL003B_0454.
Step 3: 2-Dehydro-3-deoxy-6-phospho-D-gluconate <=> D-Glyceraldehyde 3-phosphate + Pyruvate (R05605, EC 4.1.2.14). Catalysed by 2-dehydro-3-deoxyphosphogluconate aldolase / (4S)-4-hydroxy-2-oxoglutarate aldolase: eda (SL003B_1456).
Step 4: D-Glyceraldehyde 3-phosphate <=> 3-Phospho-D-glyceroyl phosphate. Reaction R01061 (SL003B_0908), as in step 3 of reaction sequence 1.
Step 5: 3-Phospho-D-glyceroyl phosphate <=> 3-Phospho-D-glycerate. Reaction R01512 (pgk), as in step 2 of reaction sequence 1.

[Reaction sequence 15]
Step 1: 3,4-Dihydroxyphenylacetate <=> 2-Hydroxy-5-carboxymethylmuconate semialdehyde. 3,4-Dihydroxyphenylacetate + Oxygen <=> 2-Hydroxy-5-carboxymethylmuconate semialdehyde (R03303, EC 1.13.11.15). Catalysed by 3,4-dihydroxyphenylacetate 2,3-dioxygenase: SL003B_1978.
Step 2: 2-Hydroxy-5-carboxymethylmuconate semialdehyde <=> 5-Carboxymethyl-2-hydroxymuconate. 2-Hydroxy-5-carboxymethylmuconate semialdehyde + NAD+ + H2O <=> 5-Carboxymethyl-2-hydroxymuconate + NADH + H+ (R04418, EC 1.2.1.60). Catalysed by 5-carboxymethyl-2-hydroxymuconic-semialdehyde dehydrogenase: hpaE (SL003B_1979).

Name of this pathway: Microbial metabolism in diverse environments - Polymorphum gilvum
KEGG pathway pgv01120
Class: Pathway map
